Reactions with no subsystem in Thiobacillus denitrificans (strain ATCC 25259) (part 1 of 5)
Subsystem of Path2Models BMID000000140275, a genome-scale metabolic model of Thiobacillus denitrificans (strain ATCC 25259). It holds 652 reactions and 429 genes.

- coenzyme M + Coenzyme B ⇌ CoM-S-S-CoB(4-) in the intracellular. Coenzyme B:coenzyme M:methanophenazine oxidoreductase (EC 1.8.98.1), encoded by Tbd_1645. KEGG R09092.
- methanophenazine + coenzyme M + coenzyme B(3-) ⇌ CoM-S-S-CoB(4-) + dihydromethanophenazine in the intracellular. MNXR8196_i (EC 1.8.98.1), encoded by MetaCyc_GHWG_1405_MONOMER or MetaCyc_GHWG_1676_MONOMER or MetaCyc_GHWG_1677_MONOMER or MetaCyc_GHWG_1678_MONOMER or MetaCyc_GHWG_1679_MONOMER.
- isocitrate(3-) ⇌ citrate in the intracellular. citrate hydroxymutase (EC 4.2.1.3), encoded by Tbd_0891. KEGG R01324.
- citrate ⇌ acetate + oxaloacetate in the intracellular. citrate oxaloacetate-lyase (forming acetate from the pro-S carboxymethyl group of citrate) (EC 4.1.3.6), encoded by Tbd_1187. KEGG R00362.
- H(+) + thioredoxin + trioxidosulfanidosulfate(1-) + O-acetyl-L-serine zwitterion ⇌ thioredoxin disulfide + acetate + L-cysteine zwitterion + HSO(3)(-) in the intracellular. O3-acetyl-L-serine:thiosulfate 2-amino-2-carboxyethyltransferase (reducing, L-cysteine-forming) (EC 2.5.1.47, 2.5.1.49, 4.2.99.8), encoded by Tbd_0964. KEGG R04859.
- H(+) + S-adenosyl-L-homocysteine + acetate + precorrin-6A ⇌ precorrin-5(8-) + S-adenosyl-L-methionine + H2O in the intracellular. MNXR32316_i (EC 2.1.1.152), no gene assigned.
- H(+) + S-adenosyl-L-homocysteine + ubiquinol-8 ⇌ S-adenosyl-L-methionine + 3-demethylubiquinol-8 in the intracellular. MNXR1632_i (EC 2.1.1.64), encoded by MetaCyc_GHWG_969_MONOMER.
- H2O + 3-demethylubiquinol-8 + an oxidized electron acceptor ⇌ 5-methoxy-2-methyl-3-octaprenylhydroquinone + AH2 + dioxygen in the intracellular. MNXR62055_i (EC 1.14.-.-), encoded by MetaCyc_GHWG_2381_MONOMER.
- H(+) + 5-methoxy-2-methyl-3-octaprenylhydroquinone + S-adenosyl-L-homocysteine ⇌ S-adenosyl-L-methionine + 6-methoxy-2-octaprenylhydroquinone in the intracellular. MNXR36762_i (EC 2.1.1.201), encoded by MetaCyc_GHWG_218_MONOMER.
- H2O + NADP(+) + 6-methoxy-2-octaprenylhydroquinone ⇌ H(+) + 2-methoxy-6-(all-trans-octaprenyl)phenol + dioxygen + NADPH in the intracellular. MNXR36761_i (EC 1.14.13.-), encoded by MetaCyc_GHWG_2382_MONOMER.
- nitroethane + dioxygen ⇌ nitrite + acetaldehyde + MNXM9214_i in the intracellular. MNXR19333_i (EC 1.13.12.16), encoded by MetaCyc_GHWG_2236_MONOMER.
- H2O + cobalt-precorrin-5A ⇌ H(+) + cobalt-precorrin-5B + acetaldehyde in the intracellular. MNXR9226_i (EC 3.7.1.12), no gene assigned.
- 2 H(+) + S-adenosyl-L-homocysteine + cobalt-precorrin-6A ⇌ S-adenosyl-L-methionine + cobalt-precorrin-5B in the intracellular. MNXR9218_i (EC 2.1.1.195), no gene assigned.
- H(+) + an ubiquinol + S-adenosyl-L-homocysteine ⇌ S-adenosyl-L-methionine + a demethylated ubiquinol in the intracellular. MNXR21696_i (EC 2.1.1.64), encoded by MetaCyc_GHWG_969_MONOMER.
- H(+) + ubiquinol-7 + S-adenosyl-L-homocysteine ⇌ S-adenosyl-L-methionine + 3-demethylubiquinol-7 in the intracellular. MNXR23718_i (EC 2.1.1.64), no gene assigned.
- H(+) + S-adenosyl-L-homocysteine + ubiquinol-9 ⇌ S-adenosyl-L-methionine + 3-demethylubiquinol-9 in the intracellular. MNXR35271_i (EC 2.1.1.64), no gene assigned.
- H(+) + S-adenosyl-L-homocysteine + ubiquinol-6 ⇌ S-adenosyl-L-methionine + 3-demethylubiquinol-6 in the intracellular. MNXR13760_i (EC 2.1.1.64), encoded by MetaCyc_GHWG_969_MONOMER.
- S-adenosyl-L-homocysteine + N7-methylguanine46 in tRNA ⇌ guanine46 in tRNA + S-adenosyl-L-methionine in the intracellular. MNXR24845_i (EC 2.1.1.33), encoded by MetaCyc_GHWG_2172_MONOMER.
- H(+) + S-adenosyl-L-homocysteine + tRNA containing 5-methylaminomethyl-2-thiouridylate ⇌ S-adenosyl-L-methionine + a tRNA containing 5-aminomethyl-2-thiouridine in the intracellular. S-adenosyl-L-methionine:tRNA 5-methylaminomethyl-2-thiouridine methyltransferase (EC 2.1.1.61), encoded by MetaCyc_GHWG_1672_MONOMER or MetaCyc_GHWG_872_MONOMER. KEGG R00601.
- H(+) + S-adenosyl-L-homocysteine + a protein L-β-isoaspartate α-methyl ester ⇌ S-adenosyl-L-methionine + a [protein]-L-β-isoaspartate in the intracellular. MNXR19361_i (EC 2.1.1.77), encoded by MetaCyc_GHWG_2745_MONOMER or MetaCyc_GHWG_857_MONOMER.
- 3 H(+) + 5'-deoxyadenosine + formate + L-methionine zwitterion + 4-amino-2-methyl-5-phosphonatomethylpyrimidine(2-) + carbon monoxide ⇌ S-adenosyl-L-methionine + 5-amino-1-(5-phosphonato-D-ribosyl)imidazol-3-ium in the intracellular. MNXR57577_i (EC 4.1.99.17), encoded by MetaCyc_GHWG_2744_MONOMER.
- 2 5'-deoxyadenosine + 2 L-methionine zwitterion + a [lipoyl-carrier protein] N6-lipoyl-L-lysine ⇌ 2 S-adenosyl-L-methionine + a [lipoyl-carrier protein] N6-octanoyl-L-lysine + 2 hydrogen sulfide in the intracellular. MNXR63990_i (EC 2.8.1.8), encoded by MetaCyc_GHWG_277_MONOMER.
- an octanoyl-[acp] + lipoylprotein ⇌ a [lipoyl-carrier protein] N6-octanoyl-L-lysine + holo-[acyl-carrier protein] in the intracellular. MNXR63989_i (EC 2.3.1.181), encoded by MetaCyc_GHWG_272_MONOMER.
- ATP + octanoate + lipoylprotein ⇌ diphosphate(3-) + AMP + a [lipoyl-carrier protein] N6-octanoyl-L-lysine in the intracellular. MNXR63877_i, no gene assigned.
- 2 diphosphate(3-) + c-di-GMP(2-) ⇌ 2 GTP in the intracellular. GTP:GTP guanylyltransferase (EC 2.7.7.65), encoded by MetaCyc_GHWG_155_MONOMER or MetaCyc_GHWG_353_MONOMER or MetaCyc_GHWG_500_MONOMER or MetaCyc_GHWG_631_MONOMER or MetaCyc_GHWG_651_MONOMER or MetaCyc_GHWG_1031_MONOMER or MetaCyc_GHWG_1306_MONOMER or MetaCyc_GHWG_1395_MONOMER or MetaCyc_GHWG_1440_MONOMER or MetaCyc_GHWG_1536_MONOMER or MetaCyc_GHWG_1620_MONOMER or MetaCyc_GHWG_1691_MONOMER or MetaCyc_GHWG_1970_MONOMER or MetaCyc_GHWG_1996_MONOMER or MetaCyc_GHWG_2261_MONOMER. KEGG R08057.
- Dimethylallyl diphosphate + polynucleotide ⇌ diphosphate(3-) + a tRNA containing N6-dimethylallyladenosine in the intracellular. MNXR63935_i (EC 2.5.1.75), encoded by MetaCyc_GHWG_1541_MONOMER.
- ATP + messenger RNA ⇌ diphosphate(3-) + messenger RNA in the intracellular. MNXR62071_i (EC 2.7.7.19), encoded by MetaCyc_GHWG_2096_MONOMER.
- H2O + dATP ⇌ H(+) + diphosphate(3-) + dAMP in the intracellular. MNXR3900_i (EC 3.6.1.-), encoded by MetaCyc_GHWG_452_MONOMER.
- diphosphate(3-) + a uridylylated PII protein ⇌ a PII protein + UTP (3-) in the intracellular. MNXR24870_i (EC 2.7.7.59), encoded by MetaCyc_GHWG_804_MONOMER.
- H2O + an oxidized flavodoxin + dUTP(3-) ⇌ UTP (3-) + a reduced flavodoxin in the intracellular. MNXR24364_i, no gene assigned.
- 7-oxoheptanoyl-[acyl-carrier-protein]: + an oxidized flavodoxin + H2O ⇌ a pimelyl-[acp] + a reduced flavodoxin + H(+) in the intracellular. RXN-13837, no gene assigned.
- H(+) + a pimelyl-[acp] + methanol ⇌ a pimelyl-[acp] methyl ester + H2O in the intracellular. MNXR21513_i (EC 3.1.1.85), encoded by MetaCyc_GHWG_324_MONOMER.
- H(+) + an enoylpimelyl-[acp] methyl ester + NADPH ⇌ a pimelyl-[acp] methyl ester + NADP(+) in the intracellular. MNXR21512_i (EC 1.3.1.10), no gene assigned.
- H(+) + a cis-delta19-3-oxo-C38:1-[acp] + NADPH ⇌ a cis-delta19-3-hydroxyC38:1-[acp] + NADP(+) in the intracellular. MNXR64012_i (EC 1.1.1.100), encoded by MetaCyc_GHWG_946_MONOMER.
- H(+) + a cis-delta21-3-oxo-C40:1-[acp] + NADPH ⇌ a cis-delta21-3-hydroxyC40:1-[acp] + NADP(+) in the intracellular. MNXR64043_i (EC 1.1.1.100), encoded by MetaCyc_GHWG_946_MONOMER.
- H(+) + NADPH + a 3-oxo-palmitoyl-[acp] ⇌ an (R)-3-hydroxypalmitoyl-[acp] + NADP(+) in the intracellular. MNXR23882_i (EC 1.1.1.100), encoded by MetaCyc_GHWG_946_MONOMER.
- H2O + a trans hexadecenoyl-[acp] ⇌ an (R)-3-hydroxypalmitoyl-[acp] in the intracellular. MNXR20008_i (EC 4.2.1.59), no gene assigned.
- H(+) + a cis-delta11-3-oxo-C30:1-[acp] + NADPH ⇌ a cis-delta11-3-hydroxyC30:1-[acp] + NADP(+) in the intracellular. MNXR64021_i (EC 1.1.1.100), encoded by MetaCyc_GHWG_946_MONOMER.
- H(+) + a cis-delta9-3-oxo-C28:1-[acp] + NADPH ⇌ a cis-delta9-3-hydroxyC28:1-[acp] + NADP(+) in the intracellular. MNXR64035_i (EC 1.1.1.100), encoded by MetaCyc_GHWG_946_MONOMER.
- H(+) + a cis,cis-delta17,29-3-oxo-C48:2-[acp] + NADPH ⇌ a cis,cis-delta17,29-3-hydroxyC48:2-[acp] + NADP(+) in the intracellular. MNXR64079_i (EC 1.1.1.100), encoded by MetaCyc_GHWG_946_MONOMER or MetaCyc_GHWG_1579_MONOMER or MetaCyc_GHWG_2808_MONOMER.
- H(+) + a 3-oxo-glutaryl-[acp] methyl ester + NADPH ⇌ a 3R-hydroxyglutaryl-[acp] methyl ester + NADP(+) in the intracellular. MNXR21506_i (EC 1.1.1.100), encoded by MetaCyc_GHWG_946_MONOMER.
- a 3R-hydroxyglutaryl-[acp] methyl ester ⇌ an enoylglutaryl-[acp] methyl ester + H2O in the intracellular. MNXR21507_i (EC 4.2.1.59), no gene assigned.
- H(+) + an enoylglutaryl-[acp] methyl ester + NADPH ⇌ a glutaryl-[acp] methyl ester + NADP(+) in the intracellular. MNXR21508_i (EC 1.3.1.10), no gene assigned.
- a 3-oxo-pimelyl-[acp] methyl ester + CO(2) + holo-[acyl-carrier protein] ⇌ a glutaryl-[acp] methyl ester + a malonyl-[acp] in the intracellular. MNXR37413_i (EC 2.3.1.41), encoded by MetaCyc_GHWG_1577_MONOMER or MetaCyc_GHWG_1581_MONOMER or MetaCyc_GHWG_2805_MONOMER.
- CO(2) + a 3-oxo-myristoyl-[acp] + holo-[acyl-carrier protein] ⇌ a dodecanoyl-[acp] + a malonyl-[acp] in the intracellular. MNXR37884_i (EC 2.3.1.41), encoded by MetaCyc_GHWG_1577_MONOMER or MetaCyc_GHWG_1581_MONOMER or MetaCyc_GHWG_2805_MONOMER.
- CO(2) + a 3-oxo-octanoyl-[acp] + holo-[acyl-carrier protein] ⇌ a malonyl-[acp] + a hexanoyl-[acp] in the intracellular. MNXR37881_i (EC 2.3.1.41), encoded by MetaCyc_GHWG_1577_MONOMER or MetaCyc_GHWG_1581_MONOMER or MetaCyc_GHWG_2805_MONOMER.
- CoA + CO(2) + a 3-oxo-behenoyl-[acp] ⇌ icosanoyl-CoA(4-) + a malonyl-[acp] in the intracellular. MNXR24531_i (EC 2.3.1.41), encoded by MetaCyc_GHWG_1577_MONOMER or MetaCyc_GHWG_1581_MONOMER or MetaCyc_GHWG_2805_MONOMER.
- CO(2) + a 3-oxo-decanoyl-[acp] + holo-[acyl-carrier protein] ⇌ an octanoyl-[acp] + a malonyl-[acp] in the intracellular. MNXR37882_i (EC 2.3.1.41), encoded by MetaCyc_GHWG_1577_MONOMER or MetaCyc_GHWG_1581_MONOMER or MetaCyc_GHWG_2805_MONOMER.
- H(+) + an octanoyl-[acp] + malonyl-CoA ⇌ CoA + CO(2) + a 3-oxo-decanoyl-[acp] in the intracellular. MNXR63794_i (EC 2.3.1.41), encoded by MetaCyc_GHWG_1577_MONOMER or MetaCyc_GHWG_1581_MONOMER or MetaCyc_GHWG_2805_MONOMER.
- H(+) + NADPH + a 3-oxo-decanoyl-[acp] ⇌ NADP(+) + an (R)-3-hydroxydecanoyl-[acp] in the intracellular. MNXR23871_i (EC 1.1.1.100), encoded by MetaCyc_GHWG_946_MONOMER.
- H2O + a trans-Δ2-decenoyl-[acp] ⇌ an (R)-3-hydroxydecanoyl-[acp] in the intracellular. MNXR20342_i (EC 4.2.1.59), no gene assigned.
- H(+) + a 3-oxo-petroslinoyl-[acp] + NADPH ⇌ a (R)-3-hydroxypetroselinoyl-[acp] + NADP(+) in the intracellular. MNXR23888_i (EC 1.1.1.100), encoded by MetaCyc_GHWG_946_MONOMER.
- a petrosel-2-enoyl-[acp] + H2O ⇌ a (R)-3-hydroxypetroselinoyl-[acp] in the intracellular. MNXR23889_i (EC 4.2.1.-), no gene assigned.
- H(+) + a cis-delta13-3-oxo-C32:1-[acp] + NADPH ⇌ a cis-delta13-3-hydroxyC32:1-[acp] + NADP(+) in the intracellular. MNXR64039_i (EC 1.1.1.100), encoded by MetaCyc_GHWG_946_MONOMER.
- H(+) + a cis-delta15-3-oxo-C34:1-[acp] + NADPH ⇌ a cis-delta15-3-hydroxyC34:1-[acp] + NADP(+) in the intracellular. MNXR64051_i (EC 1.1.1.100), encoded by MetaCyc_GHWG_946_MONOMER.
- H(+) + a cis,cis-delta19,37-3-oxo-C56:2-[acp] + NADPH ⇌ a cis,cis-delta19,37-3-hydroxy-C56:2-[acp] + NADP(+) in the intracellular. MNXR64059_i (EC 1.1.1.100), encoded by MetaCyc_GHWG_946_MONOMER or MetaCyc_GHWG_1579_MONOMER or MetaCyc_GHWG_2808_MONOMER.
- H(+) + a cis,cis-delta15,27-3-oxo-C46:2-[acp] + NADPH ⇌ a cis,cis-delta15,27-3-hydroxyC46:2-[acp] + NADP(+) in the intracellular. MNXR64065_i (EC 1.1.1.100), encoded by MetaCyc_GHWG_946_MONOMER or MetaCyc_GHWG_1579_MONOMER or MetaCyc_GHWG_2808_MONOMER.
- H(+) + a cis,cis-delta9,27-3-oxo-C46:2-[acp] + NADPH ⇌ a cis,cis-delta9,27-3-hydroxyC46:2-[acp] + NADP(+) in the intracellular. MNXR64073_i (EC 1.1.1.100), encoded by MetaCyc_GHWG_946_MONOMER or MetaCyc_GHWG_1579_MONOMER or MetaCyc_GHWG_2808_MONOMER.
- H(+) + a cis-delta7-3-oxo-C26:1-[acp] + NADPH ⇌ a cis-delta7-3-hydroxyC26:1-[acp] + NADP(+) in the intracellular. MNXR64052_i (EC 1.1.1.100), encoded by MetaCyc_GHWG_946_MONOMER.
- H(+) + NADPH + a 3-oxo-myristoyl-[acp] ⇌ NADP(+) + an (3R)-3-hydroxymyristoyl-[acp] in the intracellular. MNXR23878_i (EC 1.1.1.100), encoded by MetaCyc_GHWG_946_MONOMER.
- UDP-N-acetyl-alpha-D-glucosamine(2-) + an (3R)-3-hydroxymyristoyl-[acp] ⇌ UDP-3-O-[(3R)-3-hydroxytetradecanoyl]-N-acetyl-alpha-D-glucosamine + holo-[acyl-carrier protein] in the intracellular. MNXR38095_i (EC 2.3.1.129), encoded by MetaCyc_GHWG_818_MONOMER.
- sn-glycerol 3-phosphate(2-) + acyl-[acyl-carrier protein] ⇌ 1-acyl-sn-glycerol 3-phosphate + holo-[acyl-carrier protein] in the intracellular. acyl-ACP:sn-glycerol-3-phosphate 1-O-acyltransferase (EC 2.3.1.15), encoded by MetaCyc_GHWG_1582_MONOMER. KEGG R09380.
- a 1,2-diacylglycerol-3-phosphate + holo-[acyl-carrier protein] ⇌ 1-acyl-sn-glycerol 3-phosphate + acyl-[acyl-carrier protein] in the intracellular. acyl-ACP:1-acyl-sn-glycerol-3-phosphate 2-O-acyltransferase (EC 2.3.1.51), no gene assigned. KEGG R09381.
- CO(2) + a 3-oxoacyl-[acp] + holo-[acyl-carrier protein] ⇌ a malonyl-[acp] + acyl-[acyl-carrier protein] in the intracellular. MNXR61508_i (EC 2.3.1.41), encoded by MetaCyc_GHWG_1577_MONOMER or MetaCyc_GHWG_1581_MONOMER or MetaCyc_GHWG_2805_MONOMER.
- CO(2) + a 3-oxo-dodecanoyl-[acp] + holo-[acyl-carrier protein] ⇌ a decanoyl-[acp] + a malonyl-[acp] in the intracellular. MNXR37883_i (EC 2.3.1.41), encoded by MetaCyc_GHWG_1577_MONOMER or MetaCyc_GHWG_1581_MONOMER or MetaCyc_GHWG_2805_MONOMER.
- H(+) + a decanoyl-[acp] + malonyl-CoA ⇌ CoA + CO(2) + a 3-oxo-dodecanoyl-[acp] in the intracellular. MNXR63795_i (EC 2.3.1.41), encoded by MetaCyc_GHWG_1577_MONOMER or MetaCyc_GHWG_1581_MONOMER or MetaCyc_GHWG_2805_MONOMER.
- H(+) + NADPH + a 3-oxo-dodecanoyl-[acp] ⇌ a (R)-3-hydroxydodecanoyl-[acp] + NADP(+) in the intracellular. MNXR23874_i (EC 1.1.1.100), encoded by MetaCyc_GHWG_946_MONOMER.
- H2O + a trans dodec-2-enoyl-[acp] ⇌ a (R)-3-hydroxydodecanoyl-[acp] in the intracellular. MNXR23875_i (EC 4.2.1.59), no gene assigned.
- H(+) + a 3-oxo-cis-Δ5-dodecenoyl-[acp] + NADPH ⇌ a 3R-hydroxy cis Δ5-dodecenoyl-[acp] + NADP(+) in the intracellular. MNXR24130_i (EC 1.1.1.100), encoded by MetaCyc_GHWG_946_MONOMER or MetaCyc_GHWG_1579_MONOMER or MetaCyc_GHWG_2808_MONOMER.
- a trans-Δ3-cis-Δ5-dodecenoyl-[acp] + H2O ⇌ a 3R-hydroxy cis Δ5-dodecenoyl-[acp] in the intracellular. MNXR24131_i (EC 4.2.1.59), no gene assigned.
- H(+) + a cis,cis-delta13,31-3-oxo-C50:2-[acp] + NADPH ⇌ a cis,cis-delta13,31-3-hydroxy C50:2-[acp] + NADP(+) in the intracellular. MNXR64011_i (EC 1.1.1.100), encoded by MetaCyc_GHWG_946_MONOMER or MetaCyc_GHWG_1579_MONOMER or MetaCyc_GHWG_2808_MONOMER.
- NADPH + a 3-oxo-behenoyl-[acp] ⇌ NADP(+) + a (R)-3-hydroxybehenoyl-[acp] in the intracellular. MNXR24442_i (EC 1.1.1.100), encoded by MetaCyc_GHWG_946_MONOMER or MetaCyc_GHWG_1579_MONOMER or MetaCyc_GHWG_2808_MONOMER.
- H2O + a trans-docos-2-enoyl-[acp] ⇌ a (R)-3-hydroxybehenoyl-[acp] in the intracellular. MNXR24505_i (EC 4.2.1.-), no gene assigned.
- H(+) + NADPH + a 3-oxo-octanoyl-[acp] ⇌ a (R)-3-hydroxyoctanoyl-[acp] + NADP(+) in the intracellular. MNXR23868_i (EC 1.1.1.100), encoded by MetaCyc_GHWG_946_MONOMER.
- H2O + a trans oct-2-enoyl-[acp] ⇌ a (R)-3-hydroxyoctanoyl-[acp] in the intracellular. MNXR20007_i (EC 4.2.1.59), no gene assigned.
- H(+) + a cis,cis-delta9,21-3-oxo-C40:2-[acp] + NADPH ⇌ a cis,cis-delta9,21-3-hydroxyC40:2-[acp] + NADP(+) in the intracellular. MNXR64037_i (EC 1.1.1.100), encoded by MetaCyc_GHWG_946_MONOMER or MetaCyc_GHWG_1579_MONOMER or MetaCyc_GHWG_2808_MONOMER.
- H(+) + a cis,cis-delta17,35-3-oxo-C54:2-[acp] + NADPH ⇌ a cis,cis-delta17,35-3-hydroxyC54:2-[acp] + NADP(+) in the intracellular. MNXR64025_i (EC 1.1.1.100), encoded by MetaCyc_GHWG_946_MONOMER or MetaCyc_GHWG_1579_MONOMER or MetaCyc_GHWG_2808_MONOMER.
- H(+) + a cis,cis-delta5,17-3-oxo-C36:2-[acp] + NADPH ⇌ a cis,cis-delta5,17-3-hydroxyC36:2[acp] + NADP(+) in the intracellular. MNXR64058_i (EC 1.1.1.100), encoded by MetaCyc_GHWG_946_MONOMER or MetaCyc_GHWG_1579_MONOMER or MetaCyc_GHWG_2808_MONOMER.
- H(+) + a cis,cis-delta11,23-3-oxo-C42:2-[acp] + NADPH ⇌ a cis,cis-delta11,23-3-hydroxyC42:2-[acp] + NADP(+) in the intracellular. MNXR64075_i (EC 1.1.1.100), encoded by MetaCyc_GHWG_946_MONOMER or MetaCyc_GHWG_1579_MONOMER or MetaCyc_GHWG_2808_MONOMER.
- H(+) + oxalatosuccinate(3-) + NADPH ⇌ D-threo-isocitrate(3-) + NADP(+) in the intracellular. MNXR5632_i (EC 1.1.1.-, 1.1.1.42), encoded by MetaCyc_GHWG_875_MONOMER.
- H2O + cis-aconitate(3-) ⇌ D-threo-isocitrate(3-) in the intracellular. MNXR444_i (EC 4.2.1.3), encoded by MetaCyc_GHWG_913_MONOMER.
- citrate ⇌ D-threo-isocitrate(3-) in the intracellular. RXN-14047, encoded by MetaCyc_GHWG_913_MONOMER.
- D-threo-isocitrate(3-) + NADP(+) ⇌ CO(2) + 2-oxoglutarate + NADPH in the intracellular. MNXR3069_i (EC 1.1.1.42), encoded by MetaCyc_GHWG_875_MONOMER.
- CoA + 2-oxoglutarate + NAD(+) ⇌ NADH(2-) + CO(2) + succinyl-CoA(5-) in the intracellular. 2-Oxoglutarate dehydrogenase complex (EC 1.2.1.52, 1.2.4.2, 1.8.1.4, 2.3.1.61), encoded by Tbd_0652 or Tbd_1188 or Tbd_1189. KEGG R08549.
- CoA + pyruvate + NAD(+) ⇌ NADH(2-) + CO(2) + acetyl-CoA(4-) in the intracellular. pyruvate:NAD+ 2-oxidoreductase (CoA-acetylating) (EC 1.2.1.-, 1.2.1.51, 1.2.4.1, 1.8.1.4, 2.3.1.12), encoded by Tbd_0652 or Tbd_0654 or Tbd_0655 or MetaCyc_GHWG_669_MONOMER. KEGG R00209.
- acetyl-CoA(4-) + Carboxybiotin-carboxyl-carrier protein ⇌ malonyl-CoA(5-) + Holo-[carboxylase] in the intracellular. Acetyl-CoA:carbon-dioxide ligase (ADP-forming) (EC 6.4.1.2), encoded by Tbd_0181 or Tbd_0182 or Tbd_0588 or Tbd_1912. KEGG R04386.
- ATP + bicarbonate + Holo-[carboxylase] ⇌ Carboxybiotin-carboxyl-carrier protein + ADP + phosphate in the intracellular. biotin-carboxyl-carrier-protein:carbon-dioxide ligase (ADP-forming) (EC 6.3.4.14), encoded by Tbd_0181 or Tbd_0182 or Tbd_0588 or Tbd_1912. KEGG R04385.
- CoA + 3-oxo-fatty acyl-CoA(4-) ⇌ acetyl-CoA(4-) + a 2,3,4-saturated fatty acyl CoA in the intracellular. MNXR61995_i (EC 2.3.1.16), no gene assigned.
- an oxidized electron-transfer flavoprotein + a 2,3,4-saturated fatty acyl CoA ⇌ a reduced electron-transfer flavoprotein + a trans-2-enoyl-CoA in the intracellular. MNXR61857_i (EC 1.3.8.-), no gene assigned.
- an oxidized electron-transfer flavoprotein + 2-methylbutanoyl-CoA ⇌ a reduced electron-transfer flavoprotein + 2-methylbut-2-enoyl-CoA in the intracellular. MNXR36760_i (EC 1.3.8.5), no gene assigned.
- crotonoyl-CoA(4-) + a reduced electron-transfer flavoprotein ⇌ an oxidized electron-transfer flavoprotein + butanoyl-CoA in the intracellular. MNXR20180_i (EC 1.3.8.1), no gene assigned.
- acetoacetate + butanoyl-CoA ⇌ butyrate + acetoacetyl-CoA in the intracellular. MNXR61623_i (EC 2.8.3.9), no gene assigned.
- H(+) + NADH(2-) + acetoacetyl-CoA ⇌ (S)-3-hydroxybutanoyl-CoA(4-) + NAD(+) in the intracellular. MNXR62429_i (EC 1.1.1.35), no gene assigned.
- NAD(+) + (2R,3S)-3-isopropylmalate(2-) ⇌ NADH(2-) + CO(2) + 4-methyl-2-oxopentanoate in the intracellular. RXN-13158.c (EC 1.1.1.85), encoded by Tbd_1920 or MetaCyc_GHWG_1963_MONOMER. KEGG R10052.
- 2 H(+) + 2-oxoglutarate + Enzyme N6-(lipoyl)lysine ⇌ CO(2) + [Dihydrolipoyllysine-residue succinyltransferase] S-succinyldihydrolipoyllysine in the intracellular. 2-oxoglutarate:[dihydrolipoyllysine-residue succinyltransferase]-lipoyllysine 2-oxidoreductase (decarboxylating, acceptor-succinylating) (EC 1.2.4.2), encoded by Tbd_0652 or Tbd_1188 or Tbd_1189. KEGG R01700.
- H(+) + a dodecanoyl-[acp] + malonyl-CoA ⇌ CoA + CO(2) + a 3-oxo-myristoyl-[acp] in the intracellular. MNXR63796_i (EC 2.3.1.41), encoded by MetaCyc_GHWG_1577_MONOMER or MetaCyc_GHWG_1581_MONOMER or MetaCyc_GHWG_2805_MONOMER.
- H(+) + a butyryl-[acp] + malonyl-CoA ⇌ CoA + CO(2) + a 3-oxo-hexanoyl-[acp] in the intracellular. MNXR63792_i (EC 2.3.1.41), encoded by MetaCyc_GHWG_1577_MONOMER or MetaCyc_GHWG_1581_MONOMER or MetaCyc_GHWG_2805_MONOMER.
- CO(2) + a 3-oxo-hexanoyl-[acp] + holo-[acyl-carrier protein] ⇌ a butyryl-[acp] + a malonyl-[acp] in the intracellular. MNXR37880_i (EC 2.3.1.41), encoded by MetaCyc_GHWG_1577_MONOMER or MetaCyc_GHWG_1581_MONOMER or MetaCyc_GHWG_2805_MONOMER.
- H(+) + NADH(2-) + a crotonyl-[acp] ⇌ a butyryl-[acp] + NAD(+) in the intracellular. MNXR23948_i (EC 1.3.1.9), encoded by MetaCyc_GHWG_1703_MONOMER.
- 3 H(+) + 2 NADH(2-) + L-histidine zwitterion ⇌ L-histidinol(1+) + H2O + 2 NAD(+) in the intracellular. L-Histidinol:NAD+ oxidoreductase (EC 1.1.1.23), encoded by Tbd_1713 or MetaCyc_GHWG_1747_MONOMER. KEGG R01158.
- H2O + dimethyl sulfide + NAD(+) ⇌ H(+) + NADH(2-) + dimethyl sulfoxide in the intracellular. MNXR23982_i, encoded by MetaCyc_GHWG_584_MONOMER or MetaCyc_GHWG_585_MONOMER or MetaCyc_GHWG_586_MONOMER.
- H2O + dimethyl sulfide + a menaquinone ⇌ a menaquinol + dimethyl sulfoxide in the intracellular. MNXR52032_i (EC 1.8.5.3), encoded by MetaCyc_GHWG_584_MONOMER or MetaCyc_GHWG_585_MONOMER or MetaCyc_GHWG_586_MONOMER.
- H2O + dinitrogen oxide + a menaquinone ⇌ 2 nitric oxide + a menaquinol in the intracellular. MNXR62553_i (EC 1.7.5.2), encoded by MetaCyc_GHWG_574_MONOMER or MetaCyc_GHWG_575_MONOMER or MetaCyc_GHWG_576_MONOMER.
- protoporphyrinogen(2-) + 3 a menaquinone ⇌ 3 a menaquinol + Protoporphyrin in the intracellular. MNXR63934_i (EC 1.3.5.3), no gene assigned.
- 2 H(+) + H2 + a menaquinone ⇌ 2 H(+) + a menaquinol in the intracellular. MNXR63898_i (EC 1.12.99.6), encoded by MetaCyc_GHWG_1404_MONOMER or MetaCyc_GHWG_1407_MONOMER.
- succinate(2-) + a menaquinone ⇌ a menaquinol + fumarate(2-) in the intracellular. MNXR52112_i (EC 1.3.5.4), encoded by MetaCyc_GHWG_1212_MONOMER.
- AH2 + fumarate(2-) ⇌ succinate(2-) + an oxidized electron acceptor in the intracellular. succinate:acceptor oxidoreductase (EC 1.3.99.1), encoded by Tbd_1182 or Tbd_1183 or Tbd_1184 or Tbd_1185. KEGG R00412.
- H(+) + H2O + (Z)-3-aminoacrylate + an oxidized electron acceptor ⇌ AH2 + (Z)-3-aminoperacrylic acid in the intracellular. MNXR63946_i, no gene assigned.
- AH2 ⇌ an oxidized electron acceptor + H2 in the intracellular. hydrogen:(acceptor) oxidoreductase (EC 1.12.1.2, 1.12.2.1, 1.12.99.6), encoded by MetaCyc_GHWG_1404_MONOMER or MetaCyc_GHWG_1407_MONOMER. KEGG R07182.
- AH2 + (2E)-3-[(3aS,4S,5R,7aS)-5-hydroxy-7a-methyl-1-oxo-octahydro-1H-inden-4-yl]prop-2-enoyl-CoA ⇌ 5-hydroxy-3-[(3aS,4S,5R,7aS)-7a-methyl-1,5-dioxo-octahydro-1H-inden-4-yl]propanoyl-CoA + an oxidized electron acceptor in the intracellular. MNXR62680_i (EC 1.3.99.-), no gene assigned.
- H(+) + NADPH + 3-[(3aS,4S,7aS)-7a-methyl-1,5-dioxo-octahydro-1H-inden-4-yl]propanoyl-CoA ⇌ 5-hydroxy-3-[(3aS,4S,5R,7aS)-7a-methyl-1,5-dioxo-octahydro-1H-inden-4-yl]propanoyl-CoA + NADP(+) in the intracellular. MNXR22342_i (EC 1.1.1.145), no gene assigned.
- H(+) + mercury(0) + NADP(+) ⇌ Hg(2+) + NADPH in the intracellular. Hg:NADP+ oxidoreductase (EC 1.16.1.1), encoded by MetaCyc_GHWG_1370_MONOMER or MetaCyc_GHWG_1501_MONOMER. KEGG R02807.
- H(+) + phenylmercury acetate ⇌ Hg(2+) + benzene + acetate in the intracellular. MNXR20754_i (EC 4.99.1.2), no gene assigned.
- 2 H(+) + acetate + L-selenocysteine zwitterion ⇌ H(+) + O-acetyl-L-serine zwitterion + hydrogen selenide in the intracellular. O3-Acetyl-L-serine acetate-lyase (adding hydrogen sulfide) (EC 2.5.1.47), encoded by MetaCyc_GHWG_987_MONOMER. KEGG R03601.
- H(+) + NADPH + glutathioselenol(1-) ⇌ NADP(+) + glutathione + hydrogen selenide in the intracellular. MNXR62703_i, no gene assigned.
- hypoglycin A + glutathione ⇌ hypoglycin B + L-cysteinylglycine in the intracellular. MNXR23659_i (EC 2.3.2.2), encoded by MetaCyc_GHWG_1439_MONOMER.
- glutathione + 4-hydroxynon-2-enal ⇌ 4-hydroxy-2-nonenal-glutathione conjugate in the intracellular. MNXR63158_i (EC 2.5.1.18), encoded by MetaCyc_GHWG_867_MONOMER or MetaCyc_GHWG_1077_MONOMER.
- H(+) + 2,4-dinitrophenyl-S-glutathione + Cl(-) ⇌ 1-chloro-2,4-dinitrobenzene + glutathione in the intracellular. MNXR61974_i (EC 2.5.1.18), encoded by MetaCyc_GHWG_867_MONOMER or MetaCyc_GHWG_1077_MONOMER.
- glutathione + RX ⇌ HX + a glutathione-toxin conjugate in the intracellular. MNXR20437_i (EC 2.5.1.18), encoded by MetaCyc_GHWG_867_MONOMER or MetaCyc_GHWG_1077_MONOMER.
- H(+) + NADPH + selenodiglutathione(2-) ⇌ H(+) + NADP(+) + glutathione + glutathioselenol(1-) in the intracellular. MNXR62701_i, no gene assigned.
- 3 H(+) + selenous acid + AMP + glutathione disulfide(2-) ⇌ 2 H(+) + adenosine 5'-phosphoselenate + 2 glutathione in the intracellular. MNXR62674_i (EC 1.8.4.9), no gene assigned.
- glutathione + intracellular S0 ⇌ S-sulfanylglutathionate(1-) in the intracellular. MNXR23095_i, no gene assigned.
- 2 H(+) + 2 S-sulfanylglutathionate(1-) ⇌ bisorganyltrisulfane + hydrogen sulfide in the intracellular. MNXR37333_i, no gene assigned.
- an electron-transfer-related quinone + hydrogen sulfide ⇌ intracellular S0 + an electron-transfer-related quinol in the intracellular. MNXR49357_i (EC 1.8.5.4), encoded by MetaCyc_GHWG_2274_MONOMER.
- intracellular S0 + holo-[acyl-carrier protein] ⇌ a perthiol + intracellular S0 in the intracellular. MNXR37479_i, no gene assigned.
- a DsrEFH complex + a perthiol ⇌ [DsrEFH complex] persulfide + holo-[acyl-carrier protein] in the intracellular. MNXR37480_i, no gene assigned.
- a DsrEFH complex + [DsrC] persulfide ⇌ [DsrEFH complex] persulfide + a DsrC sulfur carrier protein in the intracellular. MNXR21810_i, no gene assigned.
- a DsrC protein with an intramolecular disulfide bond ⇌ a DsrC sulfur carrier protein in the intracellular. MNXR21792_i, no gene assigned.
- 3 H2O + [DsrC] persulfide ⇌ HSO(3)(-) + a DsrC sulfur carrier protein in the intracellular. MNXR21790_i (EC 1.8.99.1), encoded by MetaCyc_GHWG_1437_MONOMER or MetaCyc_GHWG_1969_MONOMER or MetaCyc_GHWG_2179_MONOMER or MetaCyc_GHWG_2375_MONOMER or MetaCyc_GHWG_2376_MONOMER or MetaCyc_GHWG_2530_MONOMER or MetaCyc_GHWG_2538_MONOMER.
- H(+) + HSO(3)(-) ⇌ HSO(3)(-) in the intracellular. MNXR23192_i, no gene assigned.
- (O(3)S.S.SO(3))(2-) + AH2 + HSO(3)(-) ⇌ trioxidosulfanidosulfate(1-) + 2 HSO(3)(-) + an oxidized electron acceptor in the intracellular. MNXR62088_i, no gene assigned.
- 2 H(+) + 2-iminoacetate + 5'-deoxyadenosine + L-methionine zwitterion + 4-methylphenol + an oxidized electron acceptor ⇌ S-adenosyl-L-methionine + AH2 + L-tyrosine zwitterion in the intracellular. MNXR57578_i (EC 4.1.99.19), no gene assigned.